One subsystem of Universal-model-MNXref-all (YunliEricHsieh/IMIC), a genome-scale metabolic model of an organism or community that the file does not name: 9438 reactions (part 13 of 38).
The model file names no subsystems; reactions are grouped by the subsystem or pathway that their identifiers have in BiGG, VMH, KEGG or MetaCyc, so a group may be only a fragment of its pathway.

2805. MNXR159539_e
   malttr6p [cytosol] + pyruvate [cytosol] ⇌ phosphoenolpyruvate [cytosol] + alpha-maltotriose [extracellular space]

2806. MNXR137070_e
   H(+) [cytosol] + alpha-maltotriose [cytosol] ⇌ H(+) [extracellular space] + alpha-maltotriose [extracellular space]

2807. MNXR188349_e
   H(+) [cytosol] + alpha-maltotriose [cytosol] + ADP [cytosol] + phosphate [cytosol] ⇌ ATP [cytosol] + H2O [cytosol] + alpha-maltotriose [extracellular space]

2808. MNXR188351_e
   alpha-maltotriose [cytosol] ⇌ alpha-maltotriose [extracellular space]

2809. MNXR159541_e
   pyruvate [cytosol] + 2(alpha-D-Mannosyl-6-phosphate)-D-glycerate [cytosol] + phosphate [cytosol] ⇌ phosphoenolpyruvate [cytosol] + H2O [cytosol] + 2(alpha-D-Mannosyl-6-phosphate)-D-glycerate [extracellular space]

2810. MNXR156914_e
   2(alpha-D-Mannosyl-6-phosphate)-D-glycerate [cytosol] ⇌ 2(alpha-D-Mannosyl-6-phosphate)-D-glycerate [extracellular space]

2811. MNXR163161_e
   pyruvate [cytosol] + UDP-N-acetyl-3-O-(1-carboxyvinyl)-alpha-D-glucosamine [cytosol] + phosphate [cytosol] ⇌ phosphoenolpyruvate [cytosol] + H2O [cytosol] + UDP-N-acetyl-3-O-(1-carboxyvinyl)-alpha-D-glucosamine [extracellular space]

2812. MNXR157210_e
   UDP-N-acetyl-3-O-(1-carboxyvinyl)-alpha-D-glucosamine [cytosol] ⇌ UDP-N-acetyl-3-O-(1-carboxyvinyl)-alpha-D-glucosamine [extracellular space]

2813. MNXR176471_e
   N-acetyl-alpha-D-glucosamine 6-phosphate [cytosol] + pyruvate [cytosol] ⇌ phosphoenolpyruvate [cytosol] + N-acetyl-beta-D-glucosamine [extracellular space]

2814. MNXR174790_e
   H(+) [cytosol] + N-acetyl-beta-D-glucosamine [cytosol] + ADP [cytosol] + phosphate [cytosol] ⇌ ATP [cytosol] + H2O [cytosol] + N-acetyl-beta-D-glucosamine [extracellular space]

2815. MNXR178384_e
   N-acetyl-beta-D-glucosamine [cytosol] ⇌ N-acetyl-beta-D-glucosamine [extracellular space]

2816. MNXR178655_e
   H(+) [cytosol] + ADP [cytosol] + phosphate [cytosol] + N-acetyl-beta-D-glucosamine [extracellular space] ⇌ N-acetyl-beta-D-glucosamine [cytosol] + ATP [cytosol] + H2O [cytosol]

2817. MNXR178941_e
   H(+) [cytosol] + N-acetyl-beta-D-glucosamine [cytosol] ⇌ H(+) [extracellular space] + N-acetyl-beta-D-glucosamine [extracellular space]

2818. MNXR178642_e
   6-phospho-beta-D-glucosyl-(1->4)-beta-D-glucose [cytosol] + pyruvate [cytosol] ⇌ 2 H(+) [cytosol] + phosphoenolpyruvate [cytosol] + beta-cellobiose [extracellular space]

2819. MNXR174804_e
   H(+) [cytosol] + ADP [cytosol] + beta-cellobiose [cytosol] + phosphate [cytosol] ⇌ ATP [cytosol] + H2O [cytosol] + beta-cellobiose [extracellular space]

2820. MNXR174995_e
   H(+) [cytosol] + ADP [cytosol] + phosphate [cytosol] + beta-cellobiose [extracellular space] ⇌ ATP [cytosol] + beta-cellobiose [cytosol] + H2O [cytosol]

2821. MNXR178713_e
   beta-cellobiose [cytosol] ⇌ beta-cellobiose [extracellular space]

2822. MNXR178836_e
   H(+) [cytosol] + beta-cellobiose [cytosol] ⇌ H(+) [extracellular space] + beta-cellobiose [extracellular space]

2823. MNXR178664_e
   N-acetyl-D-mannosamine 6-phosphate [cytosol] + pyruvate [cytosol] ⇌ 2 H(+) [cytosol] + phosphoenolpyruvate [cytosol] + N-acetyl-beta-D-mannosamine [extracellular space]

2824. MNXR174791_e
   H(+) [cytosol] + ADP [cytosol] + N-acetyl-beta-D-mannosamine [cytosol] + phosphate [cytosol] ⇌ ATP [cytosol] + H2O [cytosol] + N-acetyl-beta-D-mannosamine [extracellular space]

2825. MNXR178808_e
   N-acetyl-beta-D-mannosamine [cytosol] ⇌ N-acetyl-beta-D-mannosamine [extracellular space]

2826. MNXR178942_e
   H(+) [cytosol] + N-acetyl-beta-D-mannosamine [cytosol] ⇌ H(+) [extracellular space] + N-acetyl-beta-D-mannosamine [extracellular space]

2827. MNXR180541_e
   D-glucose 6-phosphate [cytosol] + pyruvate [cytosol] ⇌ phosphoenolpyruvate [cytosol] + Extracellular Glucose [extracellular space]

2828. MNXR192038_e
   D-sorbitol 6-phosphate [cytosol] + pyruvate [cytosol] ⇌ phosphoenolpyruvate [cytosol] + D-sorbitol [extracellular space]

2829. MNXR192039_e
   pyruvate [cytosol] + D-mannitol 1-phosphate [cytosol] ⇌ phosphoenolpyruvate [cytosol] + D-sorbitol [extracellular space]

2830. MNXR96586_e
   6-phospho-beta-D-glucosyl-(1->4)-beta-D-glucose [cytosol] + pyruvate [cytosol] ⇌ 2 H(+) [cytosol] + phosphoenolpyruvate [cytosol] + D-cellobiose [extracellular space]

2831. MNXR137110_e
   H(+) [cytosol] + D-cellobiose [cytosol] ⇌ H(+) [extracellular space] + D-cellobiose [extracellular space]

2832. MNXR96587_e
   H(+) [cytosol] + ADP [cytosol] + D-cellobiose [cytosol] + phosphate [cytosol] ⇌ ATP [cytosol] + H2O [cytosol] + D-cellobiose [extracellular space]

2833. MNXR96759_e
   pyruvate [cytosol] + Cellobiose 6 phosphate [cytosol] ⇌ phosphoenolpyruvate [cytosol] + D-cellobiose [extracellular space]

2834. MNXR96760_e
   D-cellobiose [cytosol] ⇌ D-cellobiose [extracellular space]

2835. MNXR96715_e
   pyruvate [cytosol] + Chitobiose-6-phosphate [cytosol] ⇌ phosphoenolpyruvate [cytosol] + Chitobiose [extracellular space]

2836. MNXR153203_e
   Chitobiose [cytosol] ⇌ Chitobiose [extracellular space]

2837. MNXR154678_e
   ATP [cytosol] + H2O [cytosol] + 1,6-anhydrous-N-Acetylmuramate [extracellular space] ⇌ ADP [cytosol] + N-acetylmuramate 6-phosphate [cytosol]

2838. MNXR155901_e
   N-acetylmuramate 6-phosphate [cytosol] ⇌ N-acetylmuramate 6-phosphate [extracellular space]

2839. MNXR174721_e
   H(+) [cytosol] + ADP [cytosol] + phosphate [cytosol] + N-acetyl-alpha-D-glucosamine [cytosol] ⇌ ATP [cytosol] + H2O [cytosol] + N-acetyl-alpha-D-glucosamine [extracellular space]

2840. MNXR174723_e
   H(+) [cytosol] + ADP [cytosol] + beta-D-mannose [cytosol] + phosphate [cytosol] ⇌ ATP [cytosol] + H2O [cytosol] + beta-D-mannose [extracellular space]

2841. MNXR182534_e
   beta-D-mannose [cytosol] ⇌ beta-D-mannose [extracellular space]

2842. MNXR174865_e
   H(+) [cytosol] + ADP [cytosol] + beta-D-glucosaminyl-(1->4)-beta-D-glucosamine-6-phosphate [cytosol] + phosphate [cytosol] ⇌ ATP [cytosol] + H2O [cytosol] + beta-D-glucosaminyl-(1->4)-beta-D-glucosamine-6-phosphate [extracellular space]

2843. MNXR123955_e
   H(+) [cytosol] + salicin [cytosol] ⇌ H(+) [extracellular space] + salicin [extracellular space]

2844. MNXR182730_e
   menaquinone-2 [cytosol] ⇌ menaquinone-2 [extracellular space]

2845. MNXR143370_e
   homovanillate [cytosol] ⇌ homovanillate [extracellular space]

2846. MNXR157086_e
   Rosuvastatin [cytosol] ⇌ Rosuvastatin [extracellular space]

2847. MNXR162608_e
   H(+) [cytosol] + ADP [cytosol] + phosphate [cytosol] + Rosuvastatin [extracellular space] ⇌ ATP [cytosol] + Rosuvastatin [cytosol] + H2O [cytosol]

2848. MNXR157076_e
   Pitavastatin [cytosol] ⇌ Pitavastatin [extracellular space]

2849. MNXR162406_e
   H(+) [cytosol] + ADP [cytosol] + phosphate [cytosol] + Pitavastatin [extracellular space] ⇌ ATP [cytosol] + Pitavastatin [cytosol] + H2O [cytosol]

2850. MNXR95412_e
   O-acetyl-(R)-carnitine [cytosol] ⇌ O-acetyl-(R)-carnitine [extracellular space]

2851. MNXR96415_e
   O-butanoyl-(R)-carnitine [cytosol] ⇌ O-butanoyl-(R)-carnitine [extracellular space]

2852. MNXR96433_e
   O-4,8-dimethylnonanoyl-(R)-carnitine [cytosol] ⇌ O-4,8-dimethylnonanoyl-(R)-carnitine [extracellular space]

2853. MNXR97197_e
   (4E,7E,10E,13E,16E)-docosapentaenoylcarnitine [cytosol] ⇌ (4E,7E,10E,13E,16E)-docosapentaenoylcarnitine [extracellular space]

2854. MNXR95487_e
   (7Z,10Z,13Z,16Z)-docosatetraenoylcarnitine [cytosol] ⇌ (7Z,10Z,13Z,16Z)-docosatetraenoylcarnitine [extracellular space]

2855. MNXR97503_e
   dihomo-gamma-linolenyl carnitine [cytosol] ⇌ dihomo-gamma-linolenyl carnitine [extracellular space]

2856. MNXR96404_e
   Cervonyl carnitine [cytosol] ⇌ Cervonyl carnitine [extracellular space]

2857. MNXR96772_e
   (4E,7E,10E,13E,16E,19E)-docosahexaenoylcarnitine [cytosol] ⇌ (4E,7E,10E,13E,16E,19E)-docosahexaenoylcarnitine [extracellular space]

2858. MNXR104904_e
   Timnodonyl carnitine [cytosol] ⇌ Timnodonyl carnitine [extracellular space]

2859. MNXR97911_e
   Eicosatetranoyl carnitine [cytosol] ⇌ Eicosatetranoyl carnitine [extracellular space]

2860. MNXR104603_e
   Stearidonyl carnitine [cytosol] ⇌ Stearidonyl carnitine [extracellular space]

2861. MNXR101102_e
   O-linoelaidylcarnitine [cytosol] ⇌ O-linoelaidylcarnitine [extracellular space]

2862. MNXR97914_e
   (9E)-octadec-9-enoylcarnitine [cytosol] ⇌ (9E)-octadec-9-enoylcarnitine [extracellular space]

2863. MNXR105179_e
   Vaccenyl carnitine [cytosol] ⇌ Vaccenyl carnitine [extracellular space]

2864. MNXR100687_e
   O-heptadecanoylcarnitine [cytosol] ⇌ O-heptadecanoylcarnitine [extracellular space]

2865. MNXR96389_e
   (2E)-hexadecenoylcarnitine [cytosol] ⇌ (2E)-hexadecenoylcarnitine [extracellular space]

2866. MNXR103324_e
   Pendtadenoyl carnitine [cytosol] ⇌ Pendtadenoyl carnitine [extracellular space]

2867. MNXR155697_e
   O-dodecanoyl-R-carnitine [cytosol] ⇌ O-dodecanoyl-R-carnitine [extracellular space]

2868. MNXR156758_e
   Fluvastatin [cytosol] ⇌ Fluvastatin [extracellular space]

2869. MNXR157483_e
   H(+) [cytosol] + ADP [cytosol] + phosphate [cytosol] + Fluvastatin [extracellular space] ⇌ ATP [cytosol] + Fluvastatin [cytosol] + H2O [cytosol]

2870. MNXR155368_e
   H(+) [cytosol] + ADP [cytosol] + Cerivastatin [cytosol] + phosphate [cytosol] ⇌ ATP [cytosol] + H2O [cytosol] + Cerivastatin [extracellular space]

2871. MNXR155369_e
   H(+) [cytosol] + ADP [cytosol] + phosphate [cytosol] + Cerivastatin [extracellular space] ⇌ ATP [cytosol] + Cerivastatin [cytosol] + H2O [cytosol]

2872. MNXR155384_e
   Cerivastatin [cytosol] ⇌ Cerivastatin [extracellular space]

2873. MNXR180371_e
   L-fuculose 1-phosphate [cytosol] ⇌ L-fuculose 1-phosphate [extracellular space]

2874. MNXR136537_e
   sucrose [cytosol] + SacP-EIIBC-phosphate [extracellular space] ⇌ sucrose 6(F)-phosphate [extracellular space] + SacP-EIIBC [extracellular space]

2875. MNXR180213_e
   sucrose 6(F)-phosphate [cytosol] ⇌ sucrose 6(F)-phosphate [extracellular space]

2876. MNXR137700_e
   menaquinone-7 [cytosol] + Uranium dioxide [extracellular space] ⇌ menaquinone-2 [cytosol] + Uranyl [extracellular space]

2877. MNXR137640_e
   H(+) [cytosol] + chromic acid [cytosol] ⇌ H(+) [extracellular space] + chromic acid [extracellular space]

2878. MNXR153275_e
   H(+) [cytosol] + chromic acid [extracellular space] ⇌ chromic acid [cytosol] + H(+) [extracellular space]

2879. MNXR138193_e
   3 H(+) [cytosol] + menaquinol-7 [cytosol] + 2 Ferricytochrome c C42H50FeN8O6S2 [cytosol] ⇌ menaquinone-7 [cytosol] + 2 Ferrocytochrome c C42H50FeN8O6S2 [cytosol] + 3 H(+) [extracellular space]

2880. MNXR97037_e
   4 H(+) [cytosol] + 2 menaquinol-7 [cytosol] + O2 [cytosol] ⇌ 2 menaquinone-7 [cytosol] + 2 H2O [cytosol] + 4 H(+) [extracellular space]

2881. MNXR97038_e
   8 H(+) [cytosol] + 2 menaquinol-7 [cytosol] + O2 [cytosol] ⇌ 2 menaquinone-7 [cytosol] + 2 H2O [cytosol] + 8 H(+) [extracellular space]

2882. MNXR95207_e
   H(+) [cytosol] + acetoacetate [cytosol] ⇌ H(+) [extracellular space] + acetoacetate [extracellular space]

2883. MNXR95208_e
   acetoacetate [cytosol] ⇌ acetoacetate [extracellular space]

2884. MNXR193952_e
   4 H(+) [cytosol] + O2 [cytosol] + 4 a reduced plastocyanin [extracellular space] ⇌ 2 H2O [cytosol] + 4 H(+) [extracellular space] + 4 an oxidized plastocyanin [extracellular space]

2885. MNXR159785_e
   H(+) [cytosol] + nitrite [cytosol] + ADP [cytosol] + phosphate [cytosol] ⇌ ATP [cytosol] + H2O [cytosol] + nitrite [extracellular space]

2886. MNXR180400_e
   diphosphate [cytosol] + acetyl-CoA [cytosol] + AMP [extracellular space] ⇌ acetate [cytosol] + ATP [cytosol] + CoA [cytosol]

2887. MNXR180546_e
   acetate [cytosol] ⇌ Extracellualr Acetate [extracellular space]

2888. MNXR156433_e
   5-Hydroxytryptophol [cytosol] ⇌ 5-Hydroxytryptophol [extracellular space]

2889. MNXR156374_e
   3-hydroxyglutaric acid [cytosol] ⇌ 3-hydroxyglutaric acid [extracellular space]

2890. MNXR142903_e
   glycoursodeoxycholic acid [cytosol] ⇌ glycoursodeoxycholic acid [extracellular space]

2891. MNXR158092_e
   glycoursodeoxycholic acid [cytosol] + H(+) [extracellular space] + ADP [extracellular space] + phosphate [extracellular space] ⇌ glycoursodeoxycholic acid [extracellular space] + ATP [extracellular space] + H2O [extracellular space]

2892. MNXR104724_e
   (2R,3R)-tartrate [cytosol] ⇌ (2R,3R)-tartrate [extracellular space]

2893. MNXR137104_e
   2 H(+) [cytosol] + (2R,3R)-tartrate [cytosol] ⇌ 2 H(+) [extracellular space] + (2R,3R)-tartrate [extracellular space]

2894. MNXR104722_e
   (S,S)-tartrate [cytosol] ⇌ (S,S)-tartrate [extracellular space]

2895. MNXR104725_e
   3 H(+) [cytosol] + (S,S)-tartrate [cytosol] ⇌ 3 H(+) [extracellular space] + (S,S)-tartrate [extracellular space]

2896. MNXR163290_e
   9,9-dicis-zeta-Carotene [cytosol] + 2 Plastoquinone [extracellular space] ⇌ 7,7',9,9'-tetra-cis-lycopene [cytosol] + 2 Plastoquinol [extracellular space]

2897. MNXR155062_e
   H(+) [cytosol] + Heme B located in the Cytochrome-b6/f complex, twice protonated [extracellular space] + Plastosemiquinone located at the stromal side of the Cytochrome-b6/f complex [extracellular space] ⇌ H(+) [extracellular space] + Heme B located in the Cytochrome-b6/f complex, triply protonated [extracellular space] + Plastoquinol [extracellular space]

2898. MNXR155059_e
   H(+) [cytosol] + Heme B located in the Cytochrome-b6/f complex, twice protonated [extracellular space] + Plastosemiquinone located at the stromal side of the Cytochrome-b6/f complex [extracellular space] ⇌ H(+) [extracellular space] + Heme B located in the Cytochrome-b6/f complex, triply protonated [extracellular space] + Plastosemiquinone located at the luminal side of the Cytochrome-b6/f complex [extracellular space]

2899. MNXR155061_e
   H(+) [cytosol] + Heme B located in the Cytochrome-b6/f complex, twice protonated [extracellular space] + Plastosemiquinone located at the stromal side of the Cytochrome-b6/f complex [extracellular space] ⇌ H(+) [extracellular space] + Heme B located in the Cytochrome-b6/f complex, triply protonated [extracellular space] + Plastosemiquinone located at the stromal side of the Cytochrome-b6/f complex [extracellular space]

2900. MNXR162315_e
   Plastoquinol [cytosol] ⇌ Plastoquinol [extracellular space]

2901. MNXR162381_e
   H(+) [cytosol] + Semiplastoquinone radical loosely bound to the Photosystem II [extracellular space] + Internal bound semiquinone radical of the Photosystem II [extracellular space] ⇌ H(+) [extracellular space] + Internal bound plastoquinone of the Photosystem II [extracellular space] + Plastoquinol [extracellular space]

2902. MNXR96463_e
   2 H(+) [cytosol] + Plastoquinol [extracellular space] + 2 Plastocyanin(Cu2+) [extracellular space] ⇌ 2 H(+) [extracellular space] + Plastoquinone [extracellular space] + 2 Plastocyanin(Cu+) [extracellular space]

2903. MNXR155410_e
   4 H(+) [cytosol] + O2 [cytosol] + 4 Plastocyanin(Cu+) [extracellular space] ⇌ 2 H2O [cytosol] + 4 H(+) [extracellular space] + 4 Plastocyanin(Cu2+) [extracellular space]

2904. MNXR155413_e
   18 H(+) [cytosol] + 5 O2 [cytosol] + 20 Plastocyanin(Cu+) [extracellular space] ⇌ 10 H2O [cytosol] + 18 H(+) [extracellular space] + 20 Plastocyanin(Cu2+) [extracellular space]

2905. MNXR96967_e
   8 H(+) [cytosol] + 4 Plastocyanin(Cu+) [extracellular space] + O2 [extracellular space] ⇌ 8 H(+) [extracellular space] + 4 Plastocyanin(Cu2+) [extracellular space] + 2 H2O [extracellular space]

2906. MNXR135402_e
   acetyl-CoA [cytosol] + malonyl-CoA [extracellular space] + NADPH [extracellular space] ⇌ Higher fatty acid [cytosol] + CO2 [extracellular space] + NADP(+) [extracellular space] + CoA [extracellular space]

2907. MNXR135403_e
   methylmalonyl-CoA [cytosol] + NADPH [cytosol] + Acyl-CoA [extracellular space] ⇌ CO2 [cytosol] + NADP(+) [extracellular space] + a 2-methyl branched 2,3,4-saturated fatty acyl-CoA [extracellular space] + CoA [extracellular space]

2908. MNXR142629_e
   8 (9Z,12Z,15Z)-octadecatrienoyl-CoA [cytosol] + 16 FADH2 [extracellular space] + 8 NADPH [extracellular space] ⇌ 9 R group 2 Coenzyme A homo sapiens [cytosol] + 16 FAD [extracellular space] + 8 NADP(+) [extracellular space]

2909. MNXR142631_e
   8 (6Z,9Z,12Z)-octadecatrienoyl-CoA [cytosol] + 16 FADH2 [extracellular space] + 8 NADPH [extracellular space] ⇌ 9 R group 2 Coenzyme A homo sapiens [cytosol] + 16 FAD [extracellular space] + 8 NADP(+) [extracellular space]

2910. MNXR142633_e
   8 (6Z,9Z,12Z,15Z)-octadecatetraenoyl-CoA [cytosol] + 16 FADH2 [extracellular space] + 16 NADPH [extracellular space] ⇌ 9 R group 2 Coenzyme A homo sapiens [cytosol] + 16 FAD [extracellular space] + 16 NADP(+) [extracellular space]

2911. MNXR142635_e
   8 (7Z,10Z,13Z,16Z)-docosatetraenoyl-CoA [cytosol] + 16 FADH2 [extracellular space] + 16 NADPH [extracellular space] ⇌ 11 R group 2 Coenzyme A homo sapiens [cytosol] + 16 FAD [extracellular space] + 16 NADP(+) [extracellular space]

2912. MNXR95981_e
   4 (8Z,11Z,14Z)-eicosatrienoyl-CoA [cytosol] + 8 FADH2 [extracellular space] + 4 NADPH [extracellular space] ⇌ 5 R group 2 Coenzyme A homo sapiens [cytosol] + 8 FAD [extracellular space] + 4 NADP(+) [extracellular space]

2913. MNXR95983_e
   4 (5Z,8Z,11Z,14Z)-eicosatetraenoyl-CoA [cytosol] + 8 FADH2 [extracellular space] + 8 NADPH [extracellular space] ⇌ 5 R group 2 Coenzyme A homo sapiens [cytosol] + 8 FAD [extracellular space] + 8 NADP(+) [extracellular space]

2914. MNXR95987_e
   4 (5Z,8Z,11Z,14Z,17Z)-eicosapentaenoyl-CoA [cytosol] + 12 FADH2 [extracellular space] + 8 NADPH [extracellular space] ⇌ 5 R group 2 Coenzyme A homo sapiens [cytosol] + 12 FAD [extracellular space] + 8 NADP(+) [extracellular space]

2915. MNXR142630_e
   8 (9Z,12Z,15Z)-octadecatrienoyl-CoA [cytosol] + 16 FADH2 [extracellular space] + CoA [extracellular space] + 8 NADPH [extracellular space] ⇌ 9 R group 2 Coenzyme A [cytosol] + 16 FAD [extracellular space] + 8 NADP(+) [extracellular space]

2916. MNXR142632_e
   8 (6Z,9Z,12Z)-octadecatrienoyl-CoA [cytosol] + 16 FADH2 [extracellular space] + CoA [extracellular space] + 8 NADPH [extracellular space] ⇌ 9 R group 2 Coenzyme A [cytosol] + 16 FAD [extracellular space] + 8 NADP(+) [extracellular space]

2917. MNXR142634_e
   8 (6Z,9Z,12Z,15Z)-octadecatetraenoyl-CoA [cytosol] + 16 FADH2 [extracellular space] + CoA [extracellular space] + 16 NADPH [extracellular space] ⇌ 9 R group 2 Coenzyme A [cytosol] + 16 FAD [extracellular space] + 16 NADP(+) [extracellular space]

2918. MNXR142636_e
   8 (7Z,10Z,13Z,16Z)-docosatetraenoyl-CoA [cytosol] + 16 FADH2 [extracellular space] + 3 CoA [extracellular space] + 16 NADPH [extracellular space] ⇌ 11 R group 2 Coenzyme A [cytosol] + 16 FAD [extracellular space] + 16 NADP(+) [extracellular space]

2919. MNXR95982_e
   4 (8Z,11Z,14Z)-eicosatrienoyl-CoA [cytosol] + 8 FADH2 [extracellular space] + CoA [extracellular space] + 4 NADPH [extracellular space] ⇌ 5 R group 2 Coenzyme A [cytosol] + 8 FAD [extracellular space] + 4 NADP(+) [extracellular space]

2920. MNXR95984_e
   4 (5Z,8Z,11Z,14Z)-eicosatetraenoyl-CoA [cytosol] + 8 FADH2 [extracellular space] + CoA [extracellular space] + 8 NADPH [extracellular space] ⇌ 5 R group 2 Coenzyme A [cytosol] + 8 FAD [extracellular space] + 8 NADP(+) [extracellular space]

2921. MNXR95986_e
   4 eicosanoyl-CoA [cytosol] + CoA [extracellular space] ⇌ 5 R group 2 Coenzyme A [cytosol]

2922. MNXR95988_e
   4 (5Z,8Z,11Z,14Z,17Z)-eicosapentaenoyl-CoA [cytosol] + 12 FADH2 [extracellular space] + CoA [extracellular space] + 8 NADPH [extracellular space] ⇌ 5 R group 2 Coenzyme A [cytosol] + 12 FAD [extracellular space] + 8 NADP(+) [extracellular space]

2923. MNXR158471_e
   H(+) [cytosol] + estrone [extracellular space] + NADPH [extracellular space] ⇌ H(+) [extracellular space] + NADP(+) [extracellular space] + 17beta-estradiol [extracellular space]

2924. MNXR179902_e
   14 H(+) [cytosol] + O2 [extracellular space] + 2 NADPH [extracellular space] ⇌ 14 H(+) [extracellular space] + 2 NADP(+) [extracellular space] + 2 H2O [extracellular space]

2925. MNXR180403_e
   8 hn [cytosol] + 2 NADP(+) [extracellular space] + 2 H2O [extracellular space] ⇌ O2 [extracellular space] + 2 NADPH [extracellular space]

2926. MNXR180504_e
   chlorophyllide a [cytosol] + NADP(+) [extracellular space] ⇌ Monovinyl Chlorophyllide [cytosol] + NADPH [cytosol]

2927. MNXR96023_e
   4 (8Z,11Z,14Z,17Z)-eicosatetraenoyl-CoA [cytosol] + 8 FADH2 [extracellular space] + 8 NADPH [extracellular space] ⇌ 5 R group 5 Coenzyme A homo sapiens [cytosol] + 8 FAD [extracellular space] + 8 NADP(+) [extracellular space]

2928. MNXR96025_e
   2 (6Z,9Z,12Z,15Z,18Z)-tetracosapentaenoyl-CoA [cytosol] + 6 FADH2 [extracellular space] + 4 NADPH [extracellular space] ⇌ 3 R group 5 Coenzyme A homo sapiens [cytosol] + 6 FAD [extracellular space] + 4 NADP(+) [extracellular space]

2929. MNXR96027_e
   2 (9Z,12Z,15Z,18Z,21Z)-tetracosapentaenoyl-CoA [cytosol] + 6 FADH2 [extracellular space] + 4 NADPH [extracellular space] ⇌ 3 R group 5 Coenzyme A homo sapiens [cytosol] + 6 FAD [extracellular space] + 4 NADP(+) [extracellular space]

2930. MNXR96029_e
   2 (9Z,12Z,15Z,18Z)-tetracosatetraenoyl-CoA [cytosol] + 4 FADH2 [extracellular space] + 4 NADPH [extracellular space] ⇌ 3 R group 5 Coenzyme A homo sapiens [cytosol] + 4 FAD [extracellular space] + 4 NADP(+) [extracellular space]

2931. MNXR96031_e
   2 (6Z,9Z,12Z,15Z,18Z,21Z)-tetracosahexaenoyl-CoA [cytosol] + 6 FADH2 [extracellular space] + 6 NADPH [extracellular space] ⇌ 3 R group 5 Coenzyme A homo sapiens [cytosol] + 6 FAD [extracellular space] + 6 NADP(+) [extracellular space]

2932. MNXR96024_e
   4 (8Z,11Z,14Z,17Z)-eicosatetraenoyl-CoA [cytosol] + 8 FADH2 [extracellular space] + CoA [extracellular space] + 8 NADPH [extracellular space] ⇌ 5 R group 5 Coenzyme A [cytosol] + 8 FAD [extracellular space] + 8 NADP(+) [extracellular space]

2933. MNXR142662_e
   8 hexacosanoyl-CoA [cytosol] + 5 CoA [extracellular space] ⇌ 13 R group 5 Coenzyme A [cytosol]

2934. MNXR96020_e
   2 tetracosanoyl-CoA [cytosol] + CoA [extracellular space] ⇌ 3 R group 5 Coenzyme A [cytosol]

2935. MNXR96026_e
   2 (6Z,9Z,12Z,15Z,18Z)-tetracosapentaenoyl-CoA [cytosol] + 6 FADH2 [extracellular space] + CoA [extracellular space] + 4 NADPH [extracellular space] ⇌ 3 R group 5 Coenzyme A [cytosol] + 6 FAD [extracellular space] + 4 NADP(+) [extracellular space]

2936. MNXR96028_e
   2 (9Z,12Z,15Z,18Z,21Z)-tetracosapentaenoyl-CoA [cytosol] + 6 FADH2 [extracellular space] + CoA [extracellular space] + 4 NADPH [extracellular space] ⇌ 3 R group 5 Coenzyme A [cytosol] + 6 FAD [extracellular space] + 4 NADP(+) [extracellular space]

2937. MNXR96030_e
   2 (9Z,12Z,15Z,18Z)-tetracosatetraenoyl-CoA [cytosol] + 4 FADH2 [extracellular space] + CoA [extracellular space] + 4 NADPH [extracellular space] ⇌ 3 R group 5 Coenzyme A [cytosol] + 4 FAD [extracellular space] + 4 NADP(+) [extracellular space]

2938. MNXR96032_e
   2 (6Z,9Z,12Z,15Z,18Z,21Z)-tetracosahexaenoyl-CoA [cytosol] + 6 FADH2 [extracellular space] + CoA [extracellular space] + 6 NADPH [extracellular space] ⇌ 3 R group 5 Coenzyme A [cytosol] + 6 FAD [extracellular space] + 6 NADP(+) [extracellular space]

2939. MNXR97955_e
   17beta-estradiol [cytosol] ⇌ 17beta-estradiol [extracellular space]

2940. MNXR142637_e
   8 FADH2 [cytosol] + 8 NADPH [cytosol] + 8 (9Z,12Z)-octadecadienoyl-CoA [extracellular space] ⇌ 8 FAD [cytosol] + 8 NADP(+) [cytosol] + 9 R group 2 Coenzyme A homo sapiens [extracellular space]

2941. MNXR142638_e
   8 FADH2 [cytosol] + CoA [cytosol] + 8 NADPH [cytosol] + 8 (9Z,12Z)-octadecadienoyl-CoA [extracellular space] ⇌ 8 FAD [cytosol] + 8 NADP(+) [cytosol] + 9 R group 2 Coenzyme A [extracellular space]

2942. MNXR145770_e
   3 H(+) [cytosol] + menaquinone-6 [cytosol] + NADPH [cytosol] ⇌ NADP(+) [cytosol] + menaquinol-6 [cytosol] + 2 H(+) [extracellular space]

2943. MNXR180505_e
   2-C-Metnyl-D-erythritol-4-phosphate [cytosol] + NADP(+) [cytosol] ⇌ 1-deoxy-D-xylulose 5-phosphate [cytosol] + NADPH [extracellular space]

2944. MNXR163326_e
   1-deoxy-D-xylulose 5-phosphate [cytosol] ⇌ 1-deoxy-D-xylulose 5-phosphate [extracellular space]

2945. MNXR145270_e
   2 H(+) [cytosol] + Menaquinone 6 [cytosol] + H2 [extracellular space] ⇌ menaquinol-6 [cytosol] + 2 H(+) [extracellular space]

2946. MNXR145271_e
   2 H(+) [cytosol] + menaquinone-6 [cytosol] + H2 [extracellular space] ⇌ menaquinol-6 [cytosol] + 2 H(+) [extracellular space]

2947. MNXR143390_e
   pyrroloquinoline quinol [cytosol] ⇌ pyrroloquinoline quinol [extracellular space]

2948. MNXR155412_e
   2 Ferrocytochrome [cytosol] + pyrroloquinoline quinone [extracellular space] ⇌ 2 Ferricytochrome c [cytosol] + pyrroloquinoline quinol [extracellular space]

2949. MNXR155065_e
   2 Ferrocytochrome [cytosol] + H2O2 [extracellular space] ⇌ 2 Ferricytochrome c [cytosol] + 2 H2O [extracellular space]

2950. MNXR155416_e
   7 H(+) [cytosol] + 2 ubiquinol-6 [cytosol] + 4 Ferricytochrome c [cytosol] ⇌ 4 Ferrocytochrome [cytosol] + 2 ubiquinone-6 [cytosol] + 7 H(+) [extracellular space]

2951. MNXR155455_e
   2 H(+) [cytosol] + 4 Ferrocytochrome [cytosol] + O2 [cytosol] ⇌ 4 Ferricytochrome c [cytosol] + 2 H2O [cytosol] + 2 H(+) [extracellular space]

2952. MNXR96964_e
   2 H(+) [cytosol] + ubiquinol-8 [cytosol] + 2 Ferricytochrome c [cytosol] ⇌ ubiquinone-8 [cytosol] + 2 Ferrocytochrome [cytosol] + 2 H(+) [extracellular space]

2953. MNXR96971_e
   4 H(+) [cytosol] + 4 Ferrocytochrome [cytosol] + O2 [cytosol] ⇌ 4 Ferricytochrome c [cytosol] + 2 H2O [cytosol] + 4 H(+) [extracellular space]

2954. MNXR96973_e
   6 H(+) [cytosol] + 4 Ferrocytochrome [cytosol] + O2 [cytosol] ⇌ 4 Ferricytochrome c [cytosol] + 2 H2O [cytosol] + 6 H(+) [extracellular space]

2955. MNXR96976_e
   4 H(+) [cytosol] + ubiquinol-8 [cytosol] + 2 Ferricytochrome c [cytosol] ⇌ ubiquinone-8 [cytosol] + 2 Ferrocytochrome [cytosol] + 4 H(+) [extracellular space]

2956. MNXR96978_e
   3 H(+) [cytosol] + 2 ubiquinol-6 [cytosol] + 4 Ferricytochrome c [cytosol] ⇌ 4 Ferrocytochrome [cytosol] + 2 ubiquinone-6 [cytosol] + 3 H(+) [extracellular space]

2957. MNXR153899_e
   H(+) [cytosol] + L-dopa [cytosol] ⇌ H(+) [extracellular space] + L-dopa [extracellular space]

2958. MNXR94838_e
   L-dopa [cytosol] ⇌ L-dopa [extracellular space]

2959. MNXR95005_e
   H(+) [cytosol] + 4-hydroxybenzaldehyde [cytosol] ⇌ H(+) [extracellular space] + 4-hydroxybenzaldehyde [extracellular space]

2960. MNXR95006_e
   4-hydroxybenzaldehyde [cytosol] ⇌ 4-hydroxybenzaldehyde [extracellular space]

2961. MNXR124004_e
   H(+) [cytosol] + arsenite [extracellular space] ⇌ arsenite [cytosol] + H(+) [extracellular space]

2962. MNXR185598_e
   arsenate [cytosol] + 2 Reduced-Azurins [extracellular space] ⇌ arsenite [cytosol] + H2O [cytosol] + 2 Oxidized-Azurins [extracellular space]

2963. MNXR192407_e
   H(+) [cytosol] + ADP [cytosol] + phosphate [cytosol] + arsenite [extracellular space] ⇌ ATP [cytosol] + arsenite [cytosol] + H2O [cytosol]

2964. MNXR192409_e
   arsenite [cytosol] ⇌ arsenite [extracellular space]

2965. MNXR100048_e
   3,4,5-trihydroxybenzoate [cytosol] ⇌ 3,4,5-trihydroxybenzoate [extracellular space]

2966. MNXR100049_e
   H(+) [cytosol] + 3,4,5-trihydroxybenzoate [cytosol] ⇌ H(+) [extracellular space] + 3,4,5-trihydroxybenzoate [extracellular space]

2967. MNXR100058_e
   Globoside (homo sapiens) [cytosol] ⇌ Globoside (homo sapiens) [extracellular space]

2968. MNXR100059_e
   Globoside [cytosol] ⇌ Globoside [extracellular space]

2969. MNXR100061_e
   glycolaldehyde [cytosol] ⇌ glycolaldehyde [extracellular space]

2970. MNXR157523_e
   H(+) [cytosol] + ADP [cytosol] + glycolaldehyde [cytosol] + phosphate [cytosol] ⇌ ATP [cytosol] + H2O [cytosol] + glycolaldehyde [extracellular space]

2971. MNXR100062_e
   gamma-carotene [cytosol] ⇌ gamma-carotene [extracellular space]

2972. MNXR100079_e
   GD1beta (homo sapiens) [cytosol] ⇌ GD1beta (homo sapiens) [extracellular space]

2973. MNXR100080_e
   GD1beta [cytosol] ⇌ GD1beta [extracellular space]

2974. MNXR100081_e
   GD1c (homo sapiens) [cytosol] ⇌ GD1c (homo sapiens) [extracellular space]

2975. MNXR100082_e
   GD1c [cytosol] ⇌ GD1c [extracellular space]

2976. MNXR100084_e
   Glycochenodeoxycholate [cytosol] ⇌ Glycochenodeoxycholate [extracellular space]

2977. MNXR100149_e
   D-glucurono-3,6-lactone [cytosol] ⇌ D-glucurono-3,6-lactone [extracellular space]

2978. MNXR100178_e
   H(+) [cytosol] + 2-O-(beta-D-glucosyl)-sn-glycerol [cytosol] + ADP [cytosol] + phosphate [cytosol] ⇌ ATP [cytosol] + H2O [cytosol] + 2-O-(beta-D-glucosyl)-sn-glycerol [extracellular space]

2979. MNXR100179_e
   2-O-(beta-D-glucosyl)-sn-glycerol [cytosol] ⇌ 2-O-(beta-D-glucosyl)-sn-glycerol [extracellular space]

2980. MNXR100182_e
   H(+) [cytosol] + Glucomannan (n=4 repeat units, glc beta-1,4 man) [cytosol] + ADP [cytosol] + phosphate [cytosol] ⇌ ATP [cytosol] + H2O [cytosol] + Glucomannan (n=4 repeat units, glc beta-1,4 man) [extracellular space]

2981. MNXR142975_e
   Glucomannan (n=4 repeat units, glc beta-1,4 man) [cytosol] ⇌ Glucomannan (n=4 repeat units, glc beta-1,4 man) [extracellular space]

2982. MNXR100187_e
   H(+) [cytosol] + Glucomannan (n=6 repeat units, glc beta-1,4 man) [cytosol] + ADP [cytosol] + phosphate [cytosol] ⇌ ATP [cytosol] + H2O [cytosol] + Glucomannan (n=6 repeat units, glc beta-1,4 man) [extracellular space]

2983. MNXR142977_e
   Glucomannan (n=6 repeat units, glc beta-1,4 man) [cytosol] ⇌ Glucomannan (n=6 repeat units, glc beta-1,4 man) [extracellular space]

2984. MNXR100278_e
   L-glutamate 5-semialdehyde [cytosol] ⇌ L-glutamate 5-semialdehyde [extracellular space]

2985. MNXR100279_e
   H(+) [cytosol] + Beta-1,3/1,4-glucan (Barley, n=6, Glc beta1->3,4 Glc) [cytosol] + ADP [cytosol] + phosphate [cytosol] ⇌ ATP [cytosol] + H2O [cytosol] + Beta-1,3/1,4-glucan (Barley, n=6, Glc beta1->3,4 Glc) [extracellular space]

2986. MNXR142985_e
   Beta-1,3/1,4-glucan (Barley, n=6, Glc beta1->3,4 Glc) [cytosol] ⇌ Beta-1,3/1,4-glucan (Barley, n=6, Glc beta1->3,4 Glc) [extracellular space]

2987. MNXR100280_e
   H(+) [cytosol] + Beta-1,3/1,4-glucan (Barley, n=4, Glc beta1->3,4 Glc) [cytosol] + ADP [cytosol] + phosphate [cytosol] ⇌ ATP [cytosol] + H2O [cytosol] + Beta-1,3/1,4-glucan (Barley, n=4, Glc beta1->3,4 Glc) [extracellular space]

2988. MNXR142984_e
   Beta-1,3/1,4-glucan (Barley, n=4, Glc beta1->3,4 Glc) [cytosol] ⇌ Beta-1,3/1,4-glucan (Barley, n=4, Glc beta1->3,4 Glc) [extracellular space]

2989. MNXR100298_e
   H(+) [cytosol] + D-glutamate [cytosol] ⇌ H(+) [extracellular space] + D-glutamate [extracellular space]

2990. MNXR142981_e
   D-glutamate [cytosol] ⇌ D-glutamate [extracellular space]

2991. MNXR100306_e
   glyoxylate [cytosol] ⇌ glyoxylate [extracellular space]

2992. MNXR100307_e
   H(+) [cytosol] + glyoxylate [cytosol] ⇌ H(+) [extracellular space] + glyoxylate [extracellular space]

2993. MNXR100311_e
   D-glyceraldehyde [cytosol] ⇌ D-glyceraldehyde [extracellular space]

2994. MNXR174778_e
   H(+) [cytosol] + ADP [cytosol] + D-glyceraldehyde [cytosol] + phosphate [cytosol] ⇌ ATP [cytosol] + H2O [cytosol] + D-glyceraldehyde [extracellular space]

2995. MNXR178927_e
   H(+) [cytosol] + D-glyceraldehyde [cytosol] ⇌ H(+) [extracellular space] + D-glyceraldehyde [extracellular space]

2996. MNXR100318_e
   H(+) [cytosol] + glycerol 2-phosphate [cytosol] + ADP [cytosol] + phosphate [cytosol] ⇌ ATP [cytosol] + H2O [cytosol] + glycerol 2-phosphate [extracellular space]

2997. MNXR100319_e
   glycerol 2-phosphate [cytosol] ⇌ glycerol 2-phosphate [extracellular space]

2998. MNXR137043_e
   carbamoyl phosphate [cytosol] + 2 glycerol 2-phosphate [cytosol] ⇌ glycerol 2-phosphate [extracellular space]

2999. MNXR137119_e
   H(+) [cytosol] + glycerol 2-phosphate [cytosol] ⇌ H(+) [extracellular space] + glycerol 2-phosphate [extracellular space]

3000. MNXR157850_e
   2 H(+) [cytosol] + glycerol 2-phosphate [cytosol] ⇌ 2 H(+) [extracellular space] + glycerol 2-phosphate [extracellular space]

3001. MNXR100342_e
   L-glyceric acid [cytosol] ⇌ L-glyceric acid [extracellular space]

3002. MNXR100346_e
   glycylglycine [cytosol] ⇌ glycylglycine [extracellular space]

3003. MNXR174970_e
   H(+) [cytosol] + ADP [cytosol] + glycylglycine [cytosol] + phosphate [cytosol] ⇌ ATP [cytosol] + H2O [cytosol] + glycylglycine [extracellular space]

3004. MNXR100350_e
   H(+) [cytosol] + Gly-Leu [cytosol] ⇌ H(+) [extracellular space] + Gly-Leu [extracellular space]

3005. MNXR137159_e
   H(+) [cytosol] + Gly-Leu [cytosol] + ADP [cytosol] + phosphate [cytosol] ⇌ ATP [cytosol] + H2O [cytosol] + Gly-Leu [extracellular space]

3006. MNXR142996_e
   Gly-Leu [cytosol] ⇌ Gly-Leu [extracellular space]

3007. MNXR100359_e
   H(+) [cytosol] + glycyl-L-proline [cytosol] ⇌ H(+) [extracellular space] + glycyl-L-proline [extracellular space]

3008. MNXR142998_e
   glycyl-L-proline [cytosol] ⇌ glycyl-L-proline [extracellular space]

3009. MNXR174945_e
   H(+) [cytosol] + ADP [cytosol] + glycyl-L-proline [cytosol] + phosphate [cytosol] ⇌ ATP [cytosol] + H2O [cytosol] + glycyl-L-proline [extracellular space]

3010. MNXR100362_e
   H(+) [cytosol] + glycyl-sarcosine [cytosol] ⇌ H(+) [extracellular space] + glycyl-sarcosine [extracellular space]

3011. MNXR142999_e
   glycyl-sarcosine [cytosol] ⇌ glycyl-sarcosine [extracellular space]

3012. MNXR100373_e
   Heptosyl-glucosyl-heptosyl-heptosyl-kdo2-lipidA [cytosol] + H(+) [extracellular space] + ADP [extracellular space] + phosphate [extracellular space] ⇌ Heptosyl-glucosyl-heptosyl-heptosyl-kdo2-lipidA [extracellular space] + ATP [extracellular space] + H2O [extracellular space]

3013. MNXR100375_e
   Heptosyl-glucosyl-heptosyl-heptosyl-kdo2-lipidA (glucosediamine) [cytosol] + H(+) [extracellular space] + ADP [extracellular space] + phosphate [extracellular space] ⇌ Heptosyl-glucosyl-heptosyl-heptosyl-kdo2-lipidA (glucosediamine) [extracellular space] + ATP [extracellular space] + H2O [extracellular space]

3014. MNXR100394_e
   GP1c alpha (homo sapiens) [cytosol] ⇌ GP1c alpha (homo sapiens) [extracellular space]

3015. MNXR100395_e
   ganglioside GP1calpha (d18:1(4E)) [cytosol] ⇌ ganglioside GP1calpha (d18:1(4E)) [extracellular space]

3016. MNXR100396_e
   GP1c (homo sapiens) [cytosol] ⇌ GP1c (homo sapiens) [extracellular space]

3017. MNXR100397_e
   GP1c [cytosol] ⇌ GP1c [extracellular space]

3018. MNXR100424_e
   GQ1balpha (homo sapiens) [cytosol] ⇌ GQ1balpha (homo sapiens) [extracellular space]

3019. MNXR100425_e
   ganglioside GQ1b alpha (d18:1(4E)) [cytosol] ⇌ ganglioside GQ1b alpha (d18:1(4E)) [extracellular space]

3020. MNXR100426_e
   GQ1b (homo sapiens) [cytosol] ⇌ GQ1b (homo sapiens) [extracellular space]

3021. MNXR100427_e
   GQ1b [cytosol] ⇌ GQ1b [extracellular space]

3022. MNXR100428_e
   (2E)-geranyl diphosphate [cytosol] ⇌ (2E)-geranyl diphosphate [extracellular space]

3023. MNXR100439_e
   GT1a (homo sapiens) [cytosol] ⇌ GT1a (homo sapiens) [extracellular space]

3024. MNXR100440_e
   ganglioside GT1a (d18:1(4E)) [cytosol] ⇌ ganglioside GT1a (d18:1(4E)) [extracellular space]

3025. MNXR100474_e
   L-gulonate [cytosol] ⇌ L-gulonate [extracellular space]

3026. MNXR100475_e
   H(+) [cytosol] + L-gulonate [cytosol] ⇌ H(+) [extracellular space] + L-gulonate [extracellular space]

3027. MNXR100495_e
   H2 [cytosol] ⇌ H2 [extracellular space]

3028. MNXR97881_e
   H(+) [cytosol] + H2 [extracellular space] + 2 Ferredoxin (oxidized) 2[4Fe-4S] [extracellular space] ⇌ H(+) [extracellular space] + 2 Ferredoxin (reduced) 2[4Fe-4S] [extracellular space]

3029. MNXR99072_e
   9 H(+) [cytosol] + 5 Methanophenazine (oxidized) [cytosol] + 5 H2 [extracellular space] ⇌ 5 Methanophenazine (reduced) [cytosol] + 9 H(+) [extracellular space]

3030. MNXR145179_e
   9 H(+) [cytosol] + 5 Heterodisulfide [cytosol] + 5 Methanophenazine (reduced) [cytosol] ⇌ 5 coenzyme M [cytosol] + 5 Methanophenazine (oxidized) [cytosol] + 5 coenzyme B [cytosol] + 9 H(+) [extracellular space]

3031. MNXR153460_e
   9 H(+) [cytosol] + 5 Methanophenazine (oxidized) [cytosol] + 5 Coenzyme ferredoxin 420-2 (reduced) [cytosol] ⇌ 5 Methanophenazine (reduced) [cytosol] + 5 Coenzyme ferredoxin 420-2 (oxidized) [cytosol] + 9 H(+) [extracellular space]

3032. MNXR100564_e
   Hyaluronan [cytosol] ⇌ Hyaluronan [extracellular space]

3033. MNXR100559_e
   2 UDP [cytosol] + Hyaluronan [extracellular space] ⇌ UDP-N-acetyl-alpha-D-glucosamine [cytosol] + UDP-alpha-D-glucuronate [cytosol] + beta-D-4-deoxy-Delta(4)-GlcpA-(1->3)-beta-D-GlcpNAc [extracellular space]

3034. MNXR100558_e
   2 H(+) [cytosol] + 2 UDP [cytosol] + beta-D-4-deoxy-Delta(4)-GlcpA-(1->3)-beta-D-GlcpNAc [extracellular space] ⇌ UDP-N-acetyl-alpha-D-glucosamine [cytosol] + UDP-alpha-D-glucuronate [cytosol]

3035. MNXR105086_e
   UDP-N-acetyl-alpha-D-glucosamine [cytosol] + UMP [extracellular space] ⇌ UMP [cytosol] + UDP-N-acetyl-alpha-D-glucosamine [extracellular space]

3036. MNXR159471_e
   Lipoteichoic acid [cytosol] + UDP-N-acetyl-alpha-D-glucosamine [extracellular space] ⇌ 1,2-diacyl-3-O-[6-O-(2-O-N-acetyl-alpha-D-glucosamine-sn-glycerol phospho)n-(sn-glycerol phospho)-(beta-D-glucopyranosyl-(1->6)-O-beta-D-glucopyranosyl)]-sn-glycerol [cytosol] + UDP [extracellular space]

3037. MNXR188946_e
   UDP-N-acetyl-alpha-D-glucosamine [cytosol] ⇌ UDP-N-acetyl-alpha-D-glucosamine [extracellular space]

3038. MNXR105062_e
   UDP-alpha-D-galactose [cytosol] + UMP [extracellular space] ⇌ UMP [cytosol] + UDP-alpha-D-galactose [extracellular space]

3039. MNXR146688_e
   UDP-alpha-D-galactose [cytosol] ⇌ UDP-alpha-D-galactose [extracellular space]

3040. MNXR105065_e
   UMP [cytosol] + UDP-alpha-D-glucuronate [extracellular space] ⇌ UDP-alpha-D-glucuronate [cytosol] + UMP [extracellular space]

3041. MNXR105075_e
   UDP-alpha-D-xylose [cytosol] + UMP [extracellular space] ⇌ UMP [cytosol] + UDP-alpha-D-xylose [extracellular space]

3042. MNXR179090_e
   UDP-alpha-D-xylose [cytosol] ⇌ UDP-alpha-D-xylose [extracellular space]

3043. MNXR105081_e
   UDP-N-acetyl-alpha-D-galactosamine [cytosol] + UMP [extracellular space] ⇌ UMP [cytosol] + UDP-N-acetyl-alpha-D-galactosamine [extracellular space]

Subsystem: Transport